Chloroalkane and chloroalkene degradation in Shimwellia blattae (strain ATCC 29907 / DSM 4481 / JCM 1650 / NBRC 105725 / CDC 9005-74)
Subsystem of Path2Models BMID000000142209, a genome-scale metabolic model of Shimwellia blattae (strain ATCC 29907 / DSM 4481 / JCM 1650 / NBRC 105725 / CDC 9005-74). It holds 4 reactions and 5 genes.
The model assigns no subsystems; reactions are grouped by the KEGG pathway of their KEGG reaction, so a group may be only a fragment of its pathway. Arrows are two-way because the pipeline did not curate directions.

reaction | equation | compartment | EC | gene rule | PMID
MNXR15972_i: trans-3-Chloro-2-propene-1-ol:NAD+ oxidoreductase | H(+) + NADH(2-) + trans-3-Chloroallyl aldehyde ⇌ 3-chloroprop-2-en-1-ol + NAD(+) | intracellular | 1.1.1.1 | EBL_c18990 or EBL_c20350 or EBL_c29570 | -
MNXR15973_i: cis-3-chloro-2-propene-1-ol:NAD+ oxidoreductase | H(+) + NADH(2-) + cis-3-Chloroallyl aldehyde ⇌ cis-3-chloroprop-2-en-1-ol + NAD(+) | intracellular | 1.1.1.1 | EBL_c18990 or EBL_c20350 or EBL_c29570 | -
MNXR61047_i: toluene dioxygenase | 4 H(+) + 3 Cl(-) + glyoxylate + NAD(+) ⇌ H(+) + NADH(2-) + trichloroethene + H2O + dioxygen | intracellular | 1.14.12.11 | EBL_c05820 or EBL_c34290 | -
MNXR61048_i: toluene dioxygenase | 5 H(+) + 2 formate + 3 Cl(-) + NAD(+) ⇌ H(+) + NADH(2-) + trichloroethene + 2 H2O + dioxygen | intracellular | 1.14.12.11 | EBL_c05820 or EBL_c34290 | -